bin_011 (David-Lee86/min-com-choc): UMP biosynthesis III
Organism: an organism or community that the file does not name
6 reactions and 22 genes.

1. Carbon-dioxide:L-glutamine amido-ligase (ADP-forming,
   2 ATP + L-glutamine + hydrogencarbonate + H2O → L-glutamate + carbamoyl phosphate + 2 ADP + phosphate + 2 H+  (cytosol)
   Genes: (bin_011_contig18_1531_2535_+) or (bin_011_contig21_95301_96173_-) or (bin_011_contig24_3984_4487_-) or (bin_011_contig18_105_254_+) or (bin_011_contig18_806_1519_+) or (bin_011_contig24_5746_6228_-) or (bin_011_contig21_96178_97419_-) or (bin_011_contig24_3455_3997_-) or (bin_011_contig21_94915_95145_-) or (bin_011_contig18_594_893_+) or (bin_011_contig24_6345_6632_-) or (bin_011_contig24_7541_7711_-) or (bin_011_contig21_97421_98503_-) or (bin_011_contig24_4445_5749_-) or (bin_011_contig24_6632_7294_-)

2. Carbamoyl-phosphate:L-aspartate carbamoyltransferase
   L-aspartate + carbamoyl phosphate → H+ + N-carbamoyl-L-aspartate + phosphate  (cytosol)
   Genes: bin_011_contig24_8986_9966_-

3. (S)-Dihydroorotate amidohydrolase
   H+ + N-carbamoyl-L-aspartate → (S)-dihydroorotate + H2O  (cytosol)
   Genes: bin_011_contig24_7713_9002_-

4. (S)-Dihydroorotate:(acceptor) oxidoreductase
   (S)-dihydroorotate + NAD+ → H+ + orotate + NADH  (cytosol)
   Genes: (bin_011_contig24_2529_2864_-) or (bin_011_contig24_2969_3442_-)

5. Orotidine-5'-phosphate:pyrophosphate phosphoribosyltransferase
   5-phospho-α-D-ribose 1-diphosphate + orotate → orotidine 5'-phosphate + diphosphate  (cytosol)
   Genes: bin_011_contig6_197078_197461_+

6. Orotidine-5'-phosphate carboxy-lyase
   H+ + orotidine 5'-phosphate → CO2 + UMP  (cytosol)
   Genes: (bin_011_contig6_196392_196832_+) or (bin_011_contig6_196102_196395_+)

Genes: bin_011_contig18_1531_2535_+, bin_011_contig21_95301_96173_-, bin_011_contig24_3984_4487_-, bin_011_contig18_105_254_+, bin_011_contig18_806_1519_+, bin_011_contig24_5746_6228_-, bin_011_contig21_96178_97419_-, bin_011_contig24_3455_3997_-, bin_011_contig21_94915_95145_-, bin_011_contig18_594_893_+, bin_011_contig24_6345_6632_-, bin_011_contig24_7541_7711_-, bin_011_contig21_97421_98503_-, bin_011_contig24_4445_5749_-, bin_011_contig24_6632_7294_-, bin_011_contig24_2529_2864_-, bin_011_contig24_2969_3442_-, bin_011_contig6_196392_196832_+, bin_011_contig6_196102_196395_+, bin_011_contig6_197078_197461_+, bin_011_contig24_8986_9966_-, bin_011_contig24_7713_9002_-